Pathway: Sulfur cycle - Serratia sp. AS12
KEGG pathway srs01320
Organism: Serratia sp. AS12 (Prokaryotes > Bacteria > Enterobacteria > Serratia)
Derived from the reference map by orthology, which does not show that the pathway is active here.
Class: Pathway map

Assimilatory sulfate reduction, sulfate => H2S (module M00176, complete in this genome):
Step 1: Sulfate => Adenylyl sulfate. ATP + Sulfate <=> Diphosphate + Adenylyl sulfate (R00529, EC 2.7.7.4). Catalysed by sulfate adenylyltransferase subunit 1: SerAS12_0746; sulfate adenylyltransferase subunit 2: SerAS12_0745.
Step 2: Adenylyl sulfate => 3'-Phosphoadenylyl sulfate. ATP + Adenylyl sulfate <=> ADP + 3'-Phosphoadenylyl sulfate (R00509, EC 2.7.1.25). Catalysed by adenylylsulfate kinase: SerAS12_0747.
Step 3: 3'-Phosphoadenylyl sulfate => Sulfite. Thioredoxin + 3'-Phosphoadenylyl sulfate <=> Thioredoxin disulfide + Sulfite + Adenosine 3',5'-bisphosphate (R02021, EC 1.8.4.8). Catalysed by phosphoadenosine phosphosulfate reductase: SerAS12_0742.
Step 4: Sulfite => Hydrogen sulfide. Hydrogen sulfide + 3 NADP+ + 3 H2O <=> Sulfite + 3 NADPH + 3 H+ (R00858, EC 1.8.1.2). Catalysed by sulfite reductase (NADPH) flavoprotein alpha-component: SerAS12_0740; sulfite reductase (NADPH) hemoprotein beta-component: SerAS12_0741.

Further reactions:
Hydrogen sulfide => L-Cysteine. O-Acetyl-L-serine + Hydrogen sulfide <=> L-Cysteine + Acetate (R00897, EC 2.5.1.47). Catalysed by cysteine synthase: SerAS12_1018, SerAS12_3639.

Modules complete in this genome:
Cysteine biosynthesis, serine => cysteine (M00021)
Assimilatory sulfate reduction, sulfate => H2S (M00176)
